pyrimidine deoxyribonucleotides biosynthesis from CTP in Enterobacter hormaechei
Subsystem of Enterobacter-Hormaechei (paromita98/RECONSTRUCTION-OF-GENOME-SCALE-METABOLIC-MODEL), a genome-scale metabolic model of Enterobacter hormaechei. It holds 35 reactions and 14 genes.

1. ATP phosphohydrolase (protein-secreting), EC 7.1.2.2, 3.6.3.14
   H2O + ATP => Phosphate + H+ + ADP  (cytosol)
   Genes: NZ_CP035385_1_4827029_4828567 or NZ_CP035385_1_1049934_1051652 or NZ_CP035385_1_1360351_1361406 or NZ_CP035385_1_1562839_1564554 or NZ_CP035385_1_2576049_2574970 or NZ_CP035385_1_4838280_4839038
   KEGG R00086; MetaNetX MNXR96131

2. ATP:2'-deoxy-5-hydroxymethylcytidine-5'-diphosphate phosphotransferase, EC 2.7.4.6
   ATP + 2'-Deoxy-5-hydroxymethylcytidine-5'-diphosphate <=> ADP + 2'-Deoxy-5-hydroxymethylcytidine-5'-triphosphate  (cytosol)
   Genes: NZ_CP035385_1_3458865_3458437
   KEGG R00139; MetaNetX MNXR106405

3. ATP:UDP phosphotransferase, EC 2.7.4.6
   ATP + UDP <=> ADP + UTP  (cytosol)
   Genes: NZ_CP035385_1_3458865_3458437
   KEGG R00156; MetaNetX MNXR101935

4. UTP phosphohydrolase, EC 3.6.1.15
   H2O + UTP => Phosphate + H+ + UDP  (cytosol)
   KEGG R00159; MetaNetX MNXR101933

5. ATP:GDP phosphotransferase, EC 2.7.4.6
   ATP + GDP <=> ADP + GTP  (cytosol)
   Genes: NZ_CP035385_1_3458865_3458437
   KEGG R00330; MetaNetX MNXR96119

6. GTP phosphohydrolase (vesicle-releasing), EC 3.6.1.15
   H2O + GTP => Phosphate + H+ + GDP  (cytosol)
   KEGG R00335; MetaNetX MNXR102043

7. Thiamin diphosphate phosphohydrolase, EC 3.6.1.15
   H2O + TPP => Phosphate + 2 H+ + Thiamine phosphate  (cytosol)
   KEGG R00615; MetaNetX MNXR104756

8. ATP:dUMP phosphotransferase, EC 2.7.4.12, 2.7.4.13, 2.7.4.9
   H+ + ATP + dUMP <=> ADP + dUDP  (cytosol)
   Genes: NZ_CP035385_1_1716031_1716666
   KEGG R02098; MetaNetX MNXR105160

9. ATP:dUDP phosphotransferase, EC 2.7.4.6
   ATP + dUDP <=> ADP + dUTP  (cytosol)
   Genes: NZ_CP035385_1_3458865_3458437
   KEGG R02331; MetaNetX MNXR101938

10. dUTP nucleotidohydrolase, EC 3.6.1.15
   H2O + dUTP => Phosphate + H+ + dUDP  (cytosol)
   KEGG R02330; MetaNetX MNXR102047

11. 5,10-Methylenetetrahydrofolate:dUMP C-methyltransferase, EC 2.1.1.45
   5-10-Methylenetetrahydrofolate + dUMP => Dihydrofolate + dTMP  (cytosol)
   Genes: NZ_CP035385_1_3764531_3763740
   KEGG R02101; MetaNetX MNXR104889

12. ATP:dTMP phosphotransferase, EC 2.7.4.12, 2.7.4.13, 2.7.4.9
   H+ + ATP + dTMP <=> ADP + dTDP  (cytosol)
   Genes: NZ_CP035385_1_122656_122036 or NZ_CP035385_1_1716031_1716666
   KEGG R02094; MetaNetX MNXR97804

13. ATP:dTDP phosphotransferase, EC 2.7.4.6
   ATP + dTDP <=> ADP + TTP  (cytosol)
   Genes: NZ_CP035385_1_3458865_3458437
   KEGG R02093; MetaNetX MNXR101937

14. NUCLEOSIDE-TRIPHOSPHATASE-RXN, EC 3.6.1.15
   H2O + TTP => Phosphate + H+ + dTDP  (cytosol)

15. TMDSf, EC 2.1.1.45
   5-10-Methylenetetrahydrofolate + dUMP + FMNH2 <=> H+ + FMN + Tetrahydrofolate + dTMP  (cytosol)
   Genes: NZ_CP035385_1_3764531_3763740

16. nucleoside-triphosphatase (XTP), EC 3.6.1.15
   H2O + XTP => Phosphate + H+ + XDP  (cytosol)
   MetaNetX MNXR102041

17. ATP:nucleoside-diphosphate phosphotransferase, EC 2.7.4.6
   ATP + NDP <=> ADP + NTP  (cytosol)
   Genes: NZ_CP035385_1_3458865_3458437
   KEGG R00331; MetaNetX MNXR106478

18. NTP phosphohydrolase, EC 3.6.1.15
   H2O + NTP => Phosphate + H+ + NDP  (cytosol)
   KEGG R02319; MetaNetX MNXR107440

19. CTP phosphohydrolase, EC 3.6.1.15
   H2O + CTP => Phosphate + H+ + CDP  (cytosol)
   KEGG R00569; MetaNetX MNXR102045

20. ATP:CDP phosphotransferase, EC 2.7.4.6
   ATP + CDP <=> ADP + CTP  (cytosol)
   Genes: NZ_CP035385_1_3458865_3458437
   KEGG R00570; MetaNetX MNXR101936

21. 2'-Deoxycytidine diphosphate:oxidized-thioredoxin 2'-oxidoreductase, EC 1.17.4.1
   CDP + trdrd => H2O + dCDP + trdox  (cytosol)
   Genes: (NZ_CP035385_1_3245568_3247850 or NZ_CP035385_1_3621287_3623428) and (NZ_CP035385_1_3247962_3249089 or NZ_CP035385_1_3623441_3624397)
   KEGG R02024; MetaNetX MNXR104064

22. ATP:dCDP phosphotransferase, EC 2.7.4.6
   ATP + dCDP <=> ADP + dCTP  (cytosol)
   Genes: NZ_CP035385_1_3458865_3458437
   KEGG R02326; MetaNetX MNXR101939

23. nucleoside triphosphate phosphohydrolase, EC 3.6.1.15
   H2O + dCTP => Phosphate + H+ + dCDP  (cytosol)
   MetaNetX MNXR102046

24. 2'-Deoxyribonucleoside diphosphate:oxidized-thioredoxin 2'-oxidoreductase, EC 1.17.4.1
   H2O + trdox + 2'-Deoxyribonucleoside diphosphate <=> trdrd + Ribonucleoside diphosphate  (cytosol)
   Genes: (NZ_CP035385_1_3245568_3247850 or NZ_CP035385_1_3621287_3623428) and (NZ_CP035385_1_3247962_3249089 or NZ_CP035385_1_3623441_3624397)
   KEGG R04294; MetaNetX MNXR108790

25. 2'-Deoxyadenosine 5'-diphosphate:oxidized-thioredoxin 2'-oxidoreductase, EC 1.17.4.1
   ADP + trdrd => H2O + dADP + trdox  (cytosol)
   Genes: (NZ_CP035385_1_3245568_3247850 or NZ_CP035385_1_3621287_3623428) and (NZ_CP035385_1_3247962_3249089 or NZ_CP035385_1_3623441_3624397)
   KEGG R02017; MetaNetX MNXR104060

26. ATP:dADP phosphotransferase, EC 2.7.4.6
   ATP + dADP <=> ADP + dATP  (cytosol)
   Genes: NZ_CP035385_1_3458865_3458437
   KEGG R01137; MetaNetX MNXR101940

27. nucleoside triphosphate phosphohydrolase, EC 3.6.1.15
   H2O + dATP => Phosphate + H+ + dADP  (cytosol)
   MetaNetX MNXR102042

28. 2'-Deoxyguanosine 5'-diphosphate:oxidized-thioredoxin 2'-oxidoreductase, EC 1.17.4.1
   GDP + trdrd => H2O + dGDP + trdox  (cytosol)
   Genes: (NZ_CP035385_1_3245568_3247850 or NZ_CP035385_1_3621287_3623428) and (NZ_CP035385_1_3247962_3249089 or NZ_CP035385_1_3623441_3624397)
   KEGG R02019; MetaNetX MNXR104062

29. ATP:dGDP phosphotransferase, EC 2.7.4.6
   ATP + dGDP <=> ADP + dGTP  (cytosol)
   Genes: NZ_CP035385_1_3458865_3458437
   KEGG R01857; MetaNetX MNXR96118

30. nucleoside triphosphate phosphohydrolase, EC 3.6.1.15
   H2O + dGTP => Phosphate + H+ + dGDP  (cytosol)
   MetaNetX MNXR102044

31. 2'-Deoxyuridine 5'-diphosphate:oxidized-thioredoxin 2'-oxidoreductase, EC 1.17.4.1
   UDP + trdrd => H2O + dUDP + trdox  (cytosol)
   Genes: (NZ_CP035385_1_3245568_3247850 or NZ_CP035385_1_3621287_3623428) and (NZ_CP035385_1_3247962_3249089 or NZ_CP035385_1_3623441_3624397)
   KEGG R02018; MetaNetX MNXR104066

32. ITP phosphohydrolase, EC 3.6.1.15
   H2O + ITP => Phosphate + H+ + IDP  (cytosol)
   KEGG R00719; MetaNetX MNXR100892

33. ATP:IDP phosphotransferase, EC 2.7.4.6
   ATP + IDP <=> ADP + ITP  (cytosol)
   Genes: NZ_CP035385_1_3458865_3458437
   KEGG R00722; MetaNetX MNXR101941

34. ATP:dIDP phosphotransferase, EC 2.7.4.6
   ATP + dIDP <=> ADP + dITP  (cytosol)
   Genes: NZ_CP035385_1_3458865_3458437
   KEGG R03530; MetaNetX MNXR101934

35. nucleoside-triphosphatase (dITP), EC 3.6.1.15
   H2O + dITP => Phosphate + H+ + dIDP  (cytosol)

Genes: NZ_CP035385_1_4827029_4828567, NZ_CP035385_1_1049934_1051652, NZ_CP035385_1_1360351_1361406, NZ_CP035385_1_1562839_1564554, NZ_CP035385_1_2576049_2574970, NZ_CP035385_1_4838280_4839038, NZ_CP035385_1_3458865_3458437, NZ_CP035385_1_122656_122036, NZ_CP035385_1_1716031_1716666, NZ_CP035385_1_3764531_3763740, NZ_CP035385_1_3245568_3247850, NZ_CP035385_1_3621287_3623428, NZ_CP035385_1_3247962_3249089, NZ_CP035385_1_3623441_3624397